One subsystem of Path2Models BMID000000141313, a genome-scale metabolic model of Xanthomonas oryzae pv. oryzae (strain MAFF 311018): 3 reactions and 6 genes.
The model assigns no subsystems; reactions are grouped by the KEGG pathway of their KEGG reaction, so a group may be only a fragment of its pathway. Arrows are two-way because the pipeline did not curate directions.

1. Penicillin amidohydrolase, EC 3.5.1.11
   H2O + penicillin <-> 6-aminopenicillanic acid zwitterion + fatty acid anion  (intracellular)
   Genes: XOO_1884 or MetaCyc_GIX9_1910_MONOMER

2. Penicillin hydrolase, EC 3.5.2.6
   H2O + penicillin <-> penicilloic acid  (intracellular)
   Genes: XOO_1261 or XOO_1444 or XOO_1700

3. (7R)-7-(4-carboxybutanamido)cephalosporanate amidohydrolase, EC 3.5.1.93
   H2O + (7R)-7-(4-carboxylatobutanamido)cephalosporanate <-> glutarate(2-) + (7R)-7-aminocephalosporanate  (intracellular)
   Genes: MetaCyc_GIX9_2550_MONOMER

Genes: XOO_1884, MetaCyc_GIX9_1910_MONOMER, XOO_1261, XOO_1444, XOO_1700, MetaCyc_GIX9_2550_MONOMER

Subsystem: Penicillin and cephalosporin biosynthesis